AGORA2 Bacillus cereus VD131: Flavonoid, isoflavonoid, and polyphenol metabolism
Organism: Bacillus cereus VD131
33 reactions and 21 genes.

reaction | equation | compartment | EC | gene rule | PMID
S-Adenosyl-L-methionine:Anhalonidine O-methyltransferase | Anhalonidine + S-Adenosyl-L-methionine ⇌ S-Adenosyl-L-homocysteine + Anhalonine + H+ | cytosol | - | IIS_RS11960 or WP_016108015.1 | -
S-adenosyl-L-methionine:aklanonate O-methyltransferase | Aklanonic acid + S-Adenosyl-L-methionine ⇌ S-Adenosyl-L-homocysteine + Aklanonic acid methyl ester | cytosol | - | IIS_RS11960 or WP_016108015.1 | -
S-Adenosyl-L-methionine:zymosterol C-methyltransferase | S-Adenosyl-L-methionine + zymosterol ⇌ S-Adenosyl-L-homocysteine + Fecosterol + H+ | cytosol | - | WP_016108306.1 or IIS_RS16770 | -
S-Adenosyl-L-methionine: Cycloartenol Methyltransferase | S-Adenosyl-L-methionine + Cycloartenol ⇌ 24-Methylenecycloartanol + S-Adenosyl-L-homocysteine + H+ | cytosol | - | IIS_RS16770 or WP_016108306.1 | -
S-Adenosyl-L-methionine:D-cathine N-methyltransferase | S-Adenosyl-L-methionine + Cathine ⇌ S-Adenosyl-L-homocysteine + H+ + (+)-Pseudoephedrine | cytosol | - | WP_016108015.1 or IIS_RS11960 | -
S-adenosyl-L-methionine:4-demethylpremithramycinone O-methyltransferase | 4-Demethylpremithramycinone + S-Adenosyl-L-methionine ⇌ S-Adenosyl-L-homocysteine + H+ + Premithramycinone | cytosol | - | WP_016108015.1 or IIS_RS11960 | -
S-adenosyl-L-methionine:demethylspheroidene O-methyltransferase | S-Adenosyl-L-methionine + Hydroxyspirilloxanthin ⇌ S-Adenosyl-L-homocysteine + H+ + Spirilloxanthin | cytosol | - | IIS_RS11960 or WP_016108015.1 | -
S-adenosyl-L-methionine:demethylspheroidene O-methyltransferase | 3,4-Dehydrorhodopin + S-Adenosyl-L-methionine ⇌ S-Adenosyl-L-homocysteine + Anhydrorhodovibrin + H+ | cytosol | - | WP_016108015.1 or IIS_RS11960 | -
S-adenosyl-L-methionine:demethylspheroidene O-methyltransferase | S-Adenosyl-L-methionine + Demethylspheroidene ⇌ S-Adenosyl-L-homocysteine + H+ + Spheroidene | cytosol | - | IIS_RS11960 or WP_016108015.1 | -
S-adenosyl-L-methionine:demethylspheroidene O-methyltransferase | 3,4-Dihydrorhodovibrin + S-Adenosyl-L-methionine ⇌ S-Adenosyl-L-homocysteine + H+ + 3,4,3,4-Tetrahydrospirilloxanthin | cytosol | - | WP_016108015.1 or IIS_RS11960 | -
S-adenosyl-L-methionine:demethylspheroidene O-methyltransferase | S-Adenosyl-L-methionine + Rhodopin ⇌ 3,4-Dihydroanhydrorhodovibrin + S-Adenosyl-L-homocysteine + H+ | cytosol | - | WP_016108015.1 or IIS_RS11960 | -
S-Adenosyl-L-methionine: Floramultine O-methyltransferase | S-Adenosyl-L-methionine + Floramultine ⇌ S-Adenosyl-L-homocysteine + H+ + Kreysigine | cytosol | - | IIS_RS11960 or WP_016108015.1 | -
S-Adenosyl-L-methionine: 2-Hexaprenyl-6-methoxy-1,4-benzoquinone methyltransferase | 2-Hexaprenyl-6-methoxy-1,4-benzoquinone + S-Adenosyl-L-methionine ⇌ 2-Hexaprenyl-3-methyl-6-methoxy-1,4-benzoquinone + S-Adenosyl-L-homocysteine + H+ | cytosol | - | WP_016108015.1 or IIS_RS11960 | -
S-Adenosyl-L-methionine: 2-Hexaprenyl-6-hydroxyphenol methyltransferase | 2-Hexaprenyl-6-hydroxyphenol + S-Adenosyl-L-methionine ⇌ 2-Hexaprenyl-6-methoxyphenol + S-Adenosyl-L-homocysteine + H+ | cytosol | - | WP_016108015.1 or IIS_RS11960 | -
S-Adenosyl-L-methionine:Isoandrocymbine O-methyltransferase | S-Adenosyl-L-methionine + Isoandrocymbine ⇌ S-Adenosyl-L-homocysteine + H+ + O-Methylandrocymbine | cytosol | - | WP_016108015.1 or IIS_RS11960 | -
S-adenosyl-L-methionine:juvenile hormone III acid O-methyltransferase | S-Adenosyl-L-methionine + Juvenile hormone III acid ⇌ S-Adenosyl-L-homocysteine + Juvenile hormone III | cytosol | - | IIS_RS11960 or WP_016108015.1 | -
S-adenosyl-L-methionine:2-methyl-6-phytyl-1,4-benzoquinol C3-methyltransferase | 2-Methyl-6-phytylquinol + S-Adenosyl-L-methionine ⇌ 2,3-Dimethyl-5-phytylquinol + S-Adenosyl-L-homocysteine + H+ | cytosol | - | WP_016108015.1 or IIS_RS11960 | -
S-adenosyl-L-methionine:16-methoxy-2,3-dihydro-3-hydroxytabersonine N-methyltransferase | 16-Methoxy-2,3-dihydro-3-hydroxytabersonine + S-Adenosyl-L-methionine ⇌ S-Adenosyl-L-homocysteine + Deacetoxyvindoline + H+ | cytosol | - | IIS_RS13640 or WP_000851101.1 | -
S-Adenosyl-L-methionine:norephedrine N-methyltransferase | S-Adenosyl-L-methionine + Norephedrine ⇌ S-Adenosyl-L-homocysteine + Ephedrine + H+ | cytosol | - | IIS_RS11960 or WP_016108015.1 | -
S-adenosyl-L-methionine:nogalonic-acid O-methyltransferase | S-Adenosyl-L-methionine + Nogalonic acid ⇌ S-Adenosyl-L-homocysteine + Nogalonic acid methyl ester | cytosol | - | WP_016108015.1 or IIS_RS11960 | -
Deoxylimonate A-ring-lactonohydrolase | Deoxylimonate + H2O ⇌ Deoxylimononic acid D-ring-lactone + H+ | cytosol | - | IIS_RS29680 or IIS_RS14865 | -
hydroxycinnamoyl-CoA:anthocyanidin 3,5-diglucoside 5-O-glucoside-6-O-hydroxycinnamoyltransferase | Caffeoyl-CoA + Pelargonidin 3,5-di-beta-D-glucoside ⇌ CoA + H+ + Pelargonidin 3-glucoside 5-caffeoylglucoside | cytosol | - | IIS_RS00120 | -
hydroxycinnamoyl-CoA:anthocyanidin 3,5-diglucoside 5-O-glucoside-6-O-hydroxycinnamoyltransferase | Caffeoyl-CoA + Delphinidin 3,5-diglucoside ⇌ CoA + Delphinidin 3-glucoside 5-caffoyl-glucoside + H+ | cytosol | - | IIS_RS00120 | -
hydroxycinnamoyl-CoA:anthocyanidin 3,5-diglucoside 5-O-glucoside-6-O-hydroxycinnamoyltransferase | 4-coumaroyl-CoA(4-) + Pelargonidin 3,5-di-beta-D-glucoside ⇌ Pelargonidin 3-O-beta-D-glucoside 5-O-(6-coumaroyl-beta-D-glucoside) + CoA | cytosol | - | IIS_RS00120 | -
hydroxycinnamoyl-CoA:anthocyanidin 3,5-diglucoside 5-O-glucoside-6-O-hydroxycinnamoyltransferase | 4-coumaroyl-CoA(4-) + Delphinidin 3,5-diglucoside ⇌ Delphinidin 3-O-beta-D-glucoside 5-O-(6-coumaroyl-beta-D-glucoside) + CoA | cytosol | - | IIS_RS00120 | -
hydroxycinnamoyl-CoA:anthocyanidin 3,5-diglucoside 5-O-glucoside-6-O-hydroxycinnamoyltransferase | Caffeoyl-CoA + Cyanin ⇌ Cyanidin 3-glucoside 5-caffeoylglucoside + CoA + H+ | cytosol | - | IIS_RS00120 | -
hydroxycinnamoyl-CoA:anthocyanidin 3,5-diglucoside 5-O-glucoside-6-O-hydroxycinnamoyltransferase | 4-coumaroyl-CoA(4-) + Cyanin ⇌ Cyanidin 3-O-beta-D-glucoside 5-O-(6-coumaroyl-beta-D-glucoside) + CoA | cytosol | - | IIS_RS00120 | -
Kievitone-hydrate hydro-lyase | Kievitone hydrate ⇌ H2O + Kievitone | cytosol | - | IIS_RS23330 | -
(R)-mandelate:NAD+ 2-oxidoreductase | NAD+ + (R)-Mandelate ⇌ Benzoylformate + H+ + NADH | cytosol | - | WP_000414844.1 or WP_016108382.1 or IIS_RS17680 or IIS_RS24420 | -
(R)-(+)-Citronellal:NAD+ Oxidoreductase | H2O + NAD+ + (R)-(+)-Citronellal ⇌ Citronellate + 2 H+ + NADH | cytosol | - | IIS_RS24420 or IIS_RS17680 or WP_016108382.1 or WP_000414844.1 | -
(S)-(-)-Citronellal:NAD+ Oxidoreductase | H2O + NAD+ + (S)-3,7-Dimethyloct-6-enal ⇌ Citronellate + 2 H+ + NADH | cytosol | - | WP_016108382.1 or WP_000414844.1 or IIS_RS24420 or IIS_RS17680 | -
violaxanthin-neoxanthin isomerase (epoxide-opening) | Violaxanthin ⇌ Neoxanthin | cytosol | - | WP_016108958.1 or WP_001166510.1 or WP_016108854.1 or WP_000264991.1 or WP_001033547.1 or WP_000134951.1 or IIS_RS17895 | -
violaxanthin-neoxanthin isomerase (epoxide-opening) | 9-cis-Neoxanthin ⇌ 9-cis-Violaxanthin | cytosol | - | IIS_RS17895 or WP_000134951.1 or WP_001033547.1 or WP_000264991.1 or WP_016108854.1 or WP_001166510.1 or WP_016108958.1 | -